Path2Models BMID000000141705: Naphthalene degradation
Organism: Shewanella baltica (strain OS185)
2 reactions and 3 genes.
The model assigns no subsystems; reactions are grouped by the KEGG pathway of their KEGG reaction, so a group may be only a fragment of its pathway. Arrows are two-way because the pipeline did not curate directions.

- H(+) + NADH(2-) + 1-naphthaldehyde <-> (1-naphthyl)methanol + NAD(+) in the intracellular. 1-hydroxymethylnaphthalene:NAD+ oxidoreductase (EC 1.1.1.1), encoded by Shew185_1312 or Shew185_1948 or Shew185_2408.
- H(+) + NADH(2-) + 2-naphthaldehyde <-> (2-naphthyl)methanol + NAD(+) in the intracellular. (2-naphthyl)methanol:NAD+ oxidoreductase (EC 1.1.1.1, 1.1.1.90), encoded by Shew185_1312 or Shew185_1948 or Shew185_2408.

Genes: Shew185_1312, Shew185_1948, Shew185_2408